Glycerophospholipid metabolism in Faecalibacterium prausnitzii
Subsystem of Faecalibacterium prausnitzii A2 165 (maitevs/proyecto_redes), a genome-scale metabolic model of Faecalibacterium prausnitzii. It holds 147 reactions and 17 genes.
The model file names no subsystems; reactions are grouped by the subsystem or pathway that their identifiers have in BiGG, VMH, KEGG or MetaCyc, so a group may be only a fragment of its pathway.

1. Phosphoethanolamine Cytidyltransferase (PETHCT), EC 2.7.7.14
   CTP + O-phosphonatoethanaminium(1-) + Proton => CDP-ethanolamine(1-) + Diphosphate  (cytosol)
   Genes: g_1372_peg_440

2. Lysophospholipase L1 (2-acylglycerophosphoethanolamine, n-C12:0) (LPLIPAL1E120)
   1-Didecanoylglycerophosphoethanolamine (C12:0 Pe) + Water => Laurate + Sn-Glycero-3-phosphoethanolamine + Proton  (cytosol)
   Genes: g_1372_peg_1481

3. Glycerophosphodiester phosphodiesterase (Glycerophosphoethanolamine) (GPDDA2), EC 3.1.4.2, 3.1.4.46
   Sn-Glycero-3-phosphoethanolamine + Water => Ethanolamine + Glycerol 3-phosphate + Proton  (cytosol)
   Genes: g_1372_peg_2338 or g_1372_peg_2075

4. Glycerol-3-phosphate acyltransferase (C12:0) (G3PAT120), EC 2.3.1.15
   Dodecanoyl-ACP (n-C12:0ACP) + Glycerol 3-phosphate => 1-Dodecanoyl-Glycero-3-Phosphate + Acyl carrier protein  (cytosol)
   Genes: g_1372_peg_1536 and g_1372_peg_185

5. 2-methylbutanoyl-CoA[acyl-carrier-protein] transferase (2MBCOATA)
   (R)2-methylbutyrylCoA + Acyl carrier protein <=> 2-methylbutanoyl-ACP,2-methylbutyryl-ACP + Coenzyme A  (cytosol)
   Genes: g_1372_peg_1513

6. 14-methyl-hexa-decanoyl-ACP[acyl-carrier-protein] transferase (AIHPDCOATA)
   14-methyl-hexa-decanoyl-ACP + Coenzyme A <=> Acyl carrier protein + Fa12coa,Anteiso-C17:0 CoA Anteisoheptadecanoyl-CoA  (cytosol)
   Genes: g_1372_peg_1513

7. 12-methyl-tetra-decanoyl-ACP[acyl-carrier-protein] transferase (AIPDCOATA)
   12-methyl-tetra-decanoyl-ACP + Coenzyme A <=> Acyl carrier protein + Fa4coa,Anteiso-C15:0 CoA Anteisopentadecanoyl-CoA  (cytosol)
   Genes: g_1372_peg_1513

8. 2-methylpropionyl-CoA[acyl-carrier-protein] transferase (IBCOATA)
   Acyl carrier protein + Isobutylyrl-CoA <=> 2-methylpropionyl-ACP,isobutyryl-ACP + Coenzyme A  (cytosol)
   Genes: g_1372_peg_1513

9. 14-methyl-pentadecanoyl-ACP[acyl-carrier-protein] transferase (IHDCOATA)
   14-methyl-pentadecanoyl-ACP + Coenzyme A <=> Acyl carrier protein + Fa6coa,Iso-C16:0 CoA Isohexadecanoyl-CoA  (cytosol)
   Genes: g_1372_peg_1513

10. 15-methyl-hexa-decanoyl-ACP[acyl-carrier-protein] transferase (IHPDCOATA)
   15-methyl-hexa-decanoyl-ACP + Coenzyme A <=> Acyl carrier protein + Fa11coa, Iso-C17:0 CoA Isoheptadecanoyl-CoA  (cytosol)
   Genes: g_1372_peg_1513

11. 13-methyl-tetra-decanoyl-ACP[acyl-carrier-protein] transferase (IPDCOATA)
   13-methyl-tetra-decanoyl-ACP + Coenzyme A <=> Acyl carrier protein + Fa3coa,Iso-C15:0 CoA Isopentadecanoyl-CoA  (cytosol)
   Genes: g_1372_peg_1513

12. 12-methyl-tridecanoyl-ACP[acyl-carrier-protein] transferase (ITDCOATA)
   12-methyl-tridecanoyl-ACP + Coenzyme A <=> Acyl carrier protein + Fa1coa,Iso-C14:0 CoA Isotetradecanoyl-CoA  (cytosol)
   Genes: g_1372_peg_1513

13. 3-methylbutanoyl-CoA[acyl-carrier-protein] transferase (IVCOATA)
   Acyl carrier protein + Isovaleryl-CoA <=> 3-methylbutanoyl-ACP,isovaleryl-ACP + Coenzyme A  (cytosol)
   Genes: g_1372_peg_1513

14. Hexadecanoyl-ACP[acyl-carrier-protein] transferase (PMTCOATA)
   Coenzyme A + Palmitoyl-ACP (n-C16:0ACP) <=> Acyl carrier protein + Palmityl-CoA  (cytosol)
   Genes: g_1372_peg_1513

15. Stearyl-ACP[acyl-carrier-protein] transferase (STCOATA)
   Coenzyme A + Octadecanoyl-ACP (n-C18:0ACP) <=> Acyl carrier protein + Stearoyl-CoA (n-C18:0CoA)  (cytosol)
   Genes: g_1372_peg_1513

16. Tetradecanoyl-ACP[acyl-carrier-protein] transferase (TDCOATA)
   Coenzyme A + Myristoyl-ACP (n-C14:0ACP) <=> Acyl carrier protein + Tetradecanoyl-CoA (n-C14:0CoA)  (cytosol)
   Genes: g_1372_peg_1513

17. Myristoyl-1-acylglycerol-3-phosphate O-acyltransferase (ACOAAGPAT140)
   1-tetradecanoyl-sn-glycerol 3-phosphate + Tetradecanoyl-CoA (n-C14:0CoA) => Coenzyme A + 1,2-ditetradecanoyl-sn-glycerol 3-phosphate  (cytosol)
   Genes: g_1372_peg_2780 or g_1372_peg_2125

18. CDP-diacylglycerol synthetase (n-C14:0) (DASYN140), EC 2.7.7.41
   CTP + Proton + 1,2-ditetradecanoyl-sn-glycerol 3-phosphate => CDP-1,2-ditetradecanoylglycerol + Diphosphate  (cytosol)
   Genes: g_1372_peg_1026

19. Phosphatidylglycerol synthase (n-C14:0) (PGSA140)
   CDP-1,2-ditetradecanoylglycerol + Glycerol 3-phosphate => CMP + Proton + Phosphatidylglycerophosphate (ditetradecanoyl, n-C14:0)  (cytosol)
   Genes: g_1372_peg_2501 or g_1372_peg_1987

20. Phosphatidylglycerol phosphate phosphatase (n-C14:0) (PGPP140)
   Water + Phosphatidylglycerophosphate (ditetradecanoyl, n-C14:0) => Phosphatidylglycerol (ditetradecanoyl, n-C14:0) + Hydrogenphosphate  (cytosol)
   Genes: g_1372_peg_1916

21. Myristoyl-cardiolipin synthase (CLPNS140)
   2 Phosphatidylglycerol (ditetradecanoyl, n-C14:0) <=> Cardiolipin (tetratetradecanoyl, n-C14:0) + Glycerol  (cytosol)
   Genes: g_1372_peg_2281 or g_1372_peg_1003 or g_1372_peg_1319

22. Palmitoyl-cardiolipin synthase (CLPNS160)
   2 Phosphatidylglycerol (dihexadecanoyl, n-C16:0) <=> Cardiolipin (tetrahexadecanoyl, n-C16:0) + Glycerol  (cytosol)
   Genes: g_1372_peg_1003 or g_1372_peg_2281 or g_1372_peg_1319

23. Stearoyl-cardiolipin synthase (CLPNS180)
   2 Phosphatidylglycerol (dioctadecanoyl, n-C18:0) <=> Cardiolipin (tetraoctadecanoyl, n-C18:0) + Glycerol  (cytosol)
   Genes: g_1372_peg_2281 or g_1372_peg_1003 or g_1372_peg_1319

24. Anteisopentadecanoyl-cardiolipin synthase (CLPNSAI15)
   2 Phosphatidylglycerol (12-methyl-tetradecanoyl, anteiso-C15) <=> Cardiolipin (12-methyl-tetradecanoyl, anteiso-C15) + Glycerol  (cytosol)
   Genes: g_1372_peg_1319 or g_1372_peg_2281 or g_1372_peg_1003

25. Anteisoheptadecanoyl-cardiolipin synthase (CLPNSAI17)
   2 Phosphatidylglycerol (14-methyl-hexadecanoyl, anteiso-C17) <=> Cardiolipin (14-methyl-hexadecanoyl, anteiso-C17) + Glycerol  (cytosol)
   Genes: g_1372_peg_1319 or g_1372_peg_2281 or g_1372_peg_1003

26. Isotetradecanoyl-cardiolipin synthase (CLPNSI14)
   2 Phosphatidylglycerol (12-methyltridecanoyl, iso-C14) <=> Cardiolipin (12-methyl-tridecanoyl, iso-C14) + Glycerol  (cytosol)
   Genes: g_1372_peg_1003 or g_1372_peg_2281 or g_1372_peg_1319

27. Isopentadecanoyl-cardiolipin synthase (CLPNSI15)
   2 Phosphatidylglycerol (13-methyltetradecanoyl, iso-C15) <=> Cardiolipin (13-methyl-tetradecanoyl, iso-C15) + Glycerol  (cytosol)
   Genes: g_1372_peg_1319 or g_1372_peg_2281 or g_1372_peg_1003

28. Isohexadecanoyl-cardiolipin synthase (CLPNSI16)
   2 Phosphatidylglycerol (14-methylpentadecanoyl, iso-C16) <=> Cardiolipin (14-methyl-pentadecanoyl, iso-C16) + Glycerol  (cytosol)
   Genes: g_1372_peg_1319 or g_1372_peg_1003 or g_1372_peg_2281

29. Isoheptadecanoyl-cardiolipin synthase (CLPNSI17)
   2 Phosphatidylglycerol (15-methyl-hexadecanoyl, iso-C17) <=> Cardiolipin (15-methyl-hexadecanoyl, iso-C17) + Glycerol  (cytosol)
   Genes: g_1372_peg_1003 or g_1372_peg_2281 or g_1372_peg_1319

30. Stearoyl-1-acylglycerol-3-phosphate O-acyltransferase (ACOAAGPAT180)
   1-octadecanoyl-sn-glycerol 3-phosphate + Stearoyl-CoA (n-C18:0CoA) => Coenzyme A + 1,2-dioctadecanoyl-sn-glycerol 3-phosphate  (cytosol)
   Genes: g_1372_peg_2780 or g_1372_peg_2125

31. CDP-diacylglycerol synthetase (n-C18:0) (DASYN180), EC 2.7.7.41
   CTP + Proton + 1,2-dioctadecanoyl-sn-glycerol 3-phosphate => CDP-1,2-dioctadecanoylglycerol + Diphosphate  (cytosol)
   Genes: g_1372_peg_1026

32. Phosphatidylglycerol synthase (n-C18:0) (PGSA180), EC 2.7.8.5
   CDP-1,2-dioctadecanoylglycerol + Glycerol 3-phosphate => CMP + Proton + Phosphatidylglycerophosphate (dioctadecanoyl, n-C18:0)  (cytosol)
   Genes: g_1372_peg_1987 or g_1372_peg_2501

33. Phosphatidylglycerol phosphate phosphatase (n-C18:0) (PGPP180), EC 3.1.3.27
   Water + Phosphatidylglycerophosphate (dioctadecanoyl, n-C18:0) => Phosphatidylglycerol (dioctadecanoyl, n-C18:0) + Hydrogenphosphate  (cytosol)
   Genes: g_1372_peg_1916

34. Phosphatidylserine syntase (n-C18:0) (PSSA180), EC 2.7.8.8
   CDP-1,2-dioctadecanoylglycerol + L-serine => CMP + Proton + Phosphatidylserine (dioctadecanoyl, n-C18:0)  (cytosol)

35. Phosphatidylserine decarboxylase (n-C18:0) (PSD180), EC 4.1.1.65
   Proton + Phosphatidylserine (dioctadecanoyl, n-C18:0) => Carbon dioxide + Phosphatidylethanolamine (dioctadecanoyl, n-C18:0)  (cytosol)

36. Phosphatidate phosphatase (n-C18:0) (PAPA180)
   Water + 1,2-dioctadecanoyl-sn-glycerol 3-phosphate => 1,2-Diacyl-sn-glycerol (dioctadecanoyl, n-C18:0) + Hydrogenphosphate  (cytosol)

37. Palmitoyl-1-acylglycerol-3-phosphate O-acyltransferase (ACOAAGPAT160)
   1-hexadecanoyl-sn-glycerol 3-phosphate + Palmityl-CoA => Coenzyme A + Phosphatidate-Bile-Pc-Pool  (cytosol)
   Genes: g_1372_peg_2125 or g_1372_peg_2780

38. CDP-diacylglycerol synthetase (n-C16:0) (DASYN160), EC 2.7.7.41
   CTP + Proton + Phosphatidate-Bile-Pc-Pool => CDP-1,2-dihexadecanoylglycerol + Diphosphate  (cytosol)
   Genes: g_1372_peg_1026

39. Phosphatidylglycerol synthase (n-C16:0) (PGSA160), EC 2.7.8.5
   CDP-1,2-dihexadecanoylglycerol + Glycerol 3-phosphate => CMP + Proton + Phosphatidylglycerophosphate (dihexadecanoyl, n-C16:0)  (cytosol)
   Genes: g_1372_peg_2501 or g_1372_peg_1987

40. Phosphatidylglycerol phosphate phosphatase (n-C16:0) (PGPP160), EC 3.1.3.27
   Water + Phosphatidylglycerophosphate (dihexadecanoyl, n-C16:0) => Phosphatidylglycerol (dihexadecanoyl, n-C16:0) + Hydrogenphosphate  (cytosol)
   Genes: g_1372_peg_1916

41. Isotetradecanoyl-1-acylglycerol-3-phosphate O-acyltransferase (ACOAAGPATI14)
   1-isotetradecanoyl-sn-glycerol 3-phosphate (12-methyl-tridecanoyl, iso-C14) + Fa1coa,Iso-C14:0 CoA Isotetradecanoyl-CoA => Coenzyme A + Proton + 1,2-diisotetradecanoyl-sn-glycerol 3-phosphate (12-methyl-tridecanoyl, iso-C14)  (cytosol)
   Genes: g_1372_peg_2780 or g_1372_peg_2125

42. Isotetradecanoyl-phosphatidate cytidylyltransferase (DASYNI14)
   CTP + Proton + 1,2-diisotetradecanoyl-sn-glycerol 3-phosphate (12-methyl-tridecanoyl, iso-C14) => CDP-1,2-diisotetradecanoylglycerol (12-methyl-tridecanoyl, iso-C14) + Diphosphate  (cytosol)
   Genes: g_1372_peg_1026

43. Isotetradecanoyl-CDPdiacylglycerolsn-glycerol-3-phosphate 3-phosphatidyltransferase (PGSAI14)
   CDP-1,2-diisotetradecanoylglycerol (12-methyl-tridecanoyl, iso-C14) + Glycerol 3-phosphate => CMP + Proton + Phosphatidylglycerophosphate (12-methyltridecanoyl, iso-C14)  (cytosol)
   Genes: g_1372_peg_1987 or g_1372_peg_2501

44. Isotetradecanoyl-Phosphatidylglycerophosphate phosphohydrolase (PGPPI14)
   Water + Phosphatidylglycerophosphate (12-methyltridecanoyl, iso-C14) => Phosphatidylglycerol (12-methyltridecanoyl, iso-C14) + Hydrogenphosphate  (cytosol)
   Genes: g_1372_peg_1916

45. Isotetradecanoyl-glycerol-3-phosphate O-acyltransferase (G3PATI14)
   Glycerol 3-phosphate + Proton + Fa1coa,Iso-C14:0 CoA Isotetradecanoyl-CoA => 1-isotetradecanoyl-sn-glycerol 3-phosphate (12-methyl-tridecanoyl, iso-C14) + Coenzyme A  (cytosol)
   Genes: g_1372_peg_1536 and g_1372_peg_185

46. Isopentadecanoyl-1-acylglycerol-3-phosphate O-acyltransferase (ACOAAGPATI15)
   1-isopentadecanoyl-sn-glycerol 3-phosphate (13-methyl-tetradecanoyl, iso-C15) + Fa3coa,Iso-C15:0 CoA Isopentadecanoyl-CoA => Coenzyme A + Proton + 1,2-diisopentadecanoyl-sn-glycerol 3-phosphate (13-methyl-tetradecanoyl, iso-C15)  (cytosol)
   Genes: g_1372_peg_2125 or g_1372_peg_2780

47. Isopentadecanoyl-phosphatidate cytidylyltransferase (DASYNI15)
   CTP + Proton + 1,2-diisopentadecanoyl-sn-glycerol 3-phosphate (13-methyl-tetradecanoyl, iso-C15) => CDP-1,2-diisopentadecanoylglycerol (13-methyl-tetradecanoyl, iso-C15) + Diphosphate  (cytosol)
   Genes: g_1372_peg_1026

48. Isopentadecanoyl-CDPdiacylglycerolsn-glycerol-3-phosphate 3-phosphatidyltransferase (PGSAI15)
   CDP-1,2-diisopentadecanoylglycerol (13-methyl-tetradecanoyl, iso-C15) + Glycerol 3-phosphate => CMP + Proton + Phosphatidylglycerophosphate (13-methyltetradecanoyl, iso-C15)  (cytosol)
   Genes: g_1372_peg_2501 or g_1372_peg_1987

49. Isopentadecanoyl-Phosphatidylglycerophosphate phosphohydrolase (PGPPI15)
   Water + Phosphatidylglycerophosphate (13-methyltetradecanoyl, iso-C15) => Phosphatidylglycerol (13-methyltetradecanoyl, iso-C15) + Hydrogenphosphate  (cytosol)
   Genes: g_1372_peg_1916

50. Isopentadecanoyl-glycerol-3-phosphate O-acyltransferase (G3PATI15)
   Glycerol 3-phosphate + Proton + Fa3coa,Iso-C15:0 CoA Isopentadecanoyl-CoA => 1-isopentadecanoyl-sn-glycerol 3-phosphate (13-methyl-tetradecanoyl, iso-C15) + Coenzyme A  (cytosol)
   Genes: g_1372_peg_1536 and g_1372_peg_185

51. Isoheptadecanoyl-1-acylglycerol-3-phosphate O-acyltransferase (ACOAAGPATI17)
   1-isoheptadecanoyl-sn-glycerol 3-phosphate (15-methyl-hexadecanoyl, iso-C17) + Fa11coa, Iso-C17:0 CoA Isoheptadecanoyl-CoA => Coenzyme A + 1,2-diisoheptadecanoyl-sn-glycerol 3-phosphate (15-methyl-hexadecanoyl, iso-C17)  (cytosol)
   Genes: g_1372_peg_2125 or g_1372_peg_2780

52. Isoheptadecanoyl-phosphatidate cytidylyltransferase (DASYNI17)
   CTP + Proton + 1,2-diisoheptadecanoyl-sn-glycerol 3-phosphate (15-methyl-hexadecanoyl, iso-C17) => CDP-1,2-diisoheptadecanoylglycerol (15-methyl-hexadecanoyl, iso-C17) + Diphosphate  (cytosol)
   Genes: g_1372_peg_1026

53. Isoheptadecanoyl-CDPdiacylglycerolsn-glycerol-3-phosphate 3-phosphatidyltransferase (PGSAI17)
   CDP-1,2-diisoheptadecanoylglycerol (15-methyl-hexadecanoyl, iso-C17) + Glycerol 3-phosphate => CMP + Proton + Phosphatidylglycerophosphate (15-methyl-hexadecanoyl, iso-C17)  (cytosol)
   Genes: g_1372_peg_2501 or g_1372_peg_1987

54. Isoheptadecanoyl-Phosphatidylglycerophosphate phosphohydrolase (PGPPI17)
   Water + Phosphatidylglycerophosphate (15-methyl-hexadecanoyl, iso-C17) => Phosphatidylglycerol (15-methyl-hexadecanoyl, iso-C17) + Hydrogenphosphate  (cytosol)
   Genes: g_1372_peg_1916

55. Isoheptadecanoyl-CDPdiacylglycerol-serine O-phosphatidyltransferase (PSSAI17)
   CDP-1,2-diisoheptadecanoylglycerol (15-methyl-hexadecanoyl, iso-C17) + L-serine => CMP + Proton + Phosphatidylserine (15-methyl-hexadecanoyl, iso-C17)  (cytosol)

56. Isoheptadecanoyl-phosphatidylserine decarboxylase (PSDI17)
   Proton + Phosphatidylserine (15-methyl-hexadecanoyl, iso-C17) => Carbon dioxide + Phosphatidylethanolamine (15-methyl-hexadecanoyl, iso-C17)  (cytosol)

57. Isoheptadecanoyl-phosphatidic acid phosphatase (PAI17P)
   Water + 1,2-diisoheptadecanoyl-sn-glycerol 3-phosphate (15-methyl-hexadecanoyl, iso-C17) => 1,2-Diisoheptadecanoyl-sn-glycerol + Hydrogenphosphate  (cytosol)

58. Isoheptadecanoyl-glycerol-3-phosphate O-acyltransferase (G3PATI17)
   Glycerol 3-phosphate + Fa11coa, Iso-C17:0 CoA Isoheptadecanoyl-CoA => 1-isoheptadecanoyl-sn-glycerol 3-phosphate (15-methyl-hexadecanoyl, iso-C17) + Coenzyme A  (cytosol)
   Genes: g_1372_peg_1536 and g_1372_peg_185

59. Isohexadecanoyl-1-acylglycerol-3-phosphate O-acyltransferase (ACOAAGPATI16)
   1-isohexadecanoyl-sn-glycerol 3-phosphate (14-methyl-pentadecanoyl, iso-C16) + Fa6coa,Iso-C16:0 CoA Isohexadecanoyl-CoA => Coenzyme A + Proton + 1,2-diisohexadecanoyl-sn-glycerol 3-phosphate (14-methyl-pentadecanoyl, iso-C16)  (cytosol)
   Genes: g_1372_peg_2125 or g_1372_peg_2780

60. Isohexadecanoyl-phosphatidate cytidylyltransferase (DASYNI16)
   CTP + Proton + 1,2-diisohexadecanoyl-sn-glycerol 3-phosphate (14-methyl-pentadecanoyl, iso-C16) => CDP-1,2-diisohexadecanoylglycerol (14-methyl-pentadecanoyl, iso-C16) + Diphosphate  (cytosol)
   Genes: g_1372_peg_1026

61. Isohexadecanoyl-CDPdiacylglycerolsn-glycerol-3-phosphate 3-phosphatidyltransferase (PGSAI16)
   CDP-1,2-diisohexadecanoylglycerol (14-methyl-pentadecanoyl, iso-C16) + Glycerol 3-phosphate => CMP + Proton + Phosphatidylglycerophosphate (14-methylpentadecanoyl, iso-C16)  (cytosol)
   Genes: g_1372_peg_2501 or g_1372_peg_1987

62. Isohexadecanoyl-Phosphatidylglycerophosphate phosphohydrolase (PGPPI16)
   Water + Phosphatidylglycerophosphate (14-methylpentadecanoyl, iso-C16) => Phosphatidylglycerol (14-methylpentadecanoyl, iso-C16) + Hydrogenphosphate  (cytosol)
   Genes: g_1372_peg_1916

63. Isohexadecanoyl-glycerol-3-phosphate O-acyltransferase (G3PATI16)
   Glycerol 3-phosphate + Proton + Fa6coa,Iso-C16:0 CoA Isohexadecanoyl-CoA => 1-isohexadecanoyl-sn-glycerol 3-phosphate (14-methyl-pentadecanoyl, iso-C16) + Coenzyme A  (cytosol)
   Genes: g_1372_peg_185 and g_1372_peg_1536

64. Anteisopentadecanoyl-1-acylglycerol-3-phosphate O-acyltransferase (ACOAAGPATAI15)
   1-anteisopentadecanoyl-sn-glycerol 3-phosphate (12-methyl-tetradecanoyl, anteiso-C15) + Fa4coa,Anteiso-C15:0 CoA Anteisopentadecanoyl-CoA => Coenzyme A + Proton + 1,2-dianteisopentadecanoyl-sn-glycerol 3-phosphate (12-methyl-tetradecanoyl, anteiso-C15)  (cytosol)
   Genes: g_1372_peg_2780 or g_1372_peg_2125

65. Anteisopentadecanoyl-phosphatidate cytidylyltransferase (DASYNAI15)
   CTP + Proton + 1,2-dianteisopentadecanoyl-sn-glycerol 3-phosphate (12-methyl-tetradecanoyl, anteiso-C15) => CDP-1,2-dianteisopentadecanoylglycerol (12-methyl-tetradecanoyl, anteiso-C15) + Diphosphate  (cytosol)
   Genes: g_1372_peg_1026

66. Anteisopentadecanoyl-CDPdiacylglycerolsn-glycerol-3-phosphate 3-phosphatidyltransferase (PGSAAI15)
   CDP-1,2-dianteisopentadecanoylglycerol (12-methyl-tetradecanoyl, anteiso-C15) + Glycerol 3-phosphate => CMP + Proton + Phosphatidylglycerophosphate (12-methyl-tetradecanoyl, anteiso-C15)  (cytosol)
   Genes: g_1372_peg_2501 or g_1372_peg_1987

67. Anteisopentadecanoyl-Phosphatidylglycerophosphate phosphohydrolase (PGPPAI15)
   Water + Phosphatidylglycerophosphate (12-methyl-tetradecanoyl, anteiso-C15) => Phosphatidylglycerol (12-methyl-tetradecanoyl, anteiso-C15) + Hydrogenphosphate  (cytosol)
   Genes: g_1372_peg_1916

68. Anteisopentadecanoyl-glycerol-3-phosphate O-acyltransferase (G3PATAI15)
   Fa4coa,Anteiso-C15:0 CoA Anteisopentadecanoyl-CoA + Glycerol 3-phosphate + Proton => 1-anteisopentadecanoyl-sn-glycerol 3-phosphate (12-methyl-tetradecanoyl, anteiso-C15) + Coenzyme A  (cytosol)
   Genes: g_1372_peg_1536 and g_1372_peg_185

69. Anteisoheptadecanoyl-1-acylglycerol-3-phosphate O-acyltransferase (ACOAAGPATAI17)
   1-anteisoheptadecanoyl-sn-glycerol 3-phosphate (14-methyl-hexadecanoyl, anteiso-C17) + Fa12coa,Anteiso-C17:0 CoA Anteisoheptadecanoyl-CoA => Coenzyme A + 1,2-dianteisoheptadecanoyl-sn-glycerol 3-phosphate (14-methyl-hexadecanoyl, anteiso-C17)  (cytosol)
   Genes: g_1372_peg_2125 or g_1372_peg_2780

70. Anteisoheptadecanoyl-phosphatidate cytidylyltransferase (DASYNAI17)
   CTP + Proton + 1,2-dianteisoheptadecanoyl-sn-glycerol 3-phosphate (14-methyl-hexadecanoyl, anteiso-C17) => CDP-1,2-dianteisoheptadecanoylglycerol (14-methyl-hexadecanoyl, anteiso-C17) + Diphosphate  (cytosol)
   Genes: g_1372_peg_1026

71. Anteisoheptadecanoyl-CDPdiacylglycerolsn-glycerol-3-phosphate 3-phosphatidyltransferase (PGSAAI17)
   CDP-1,2-dianteisoheptadecanoylglycerol (14-methyl-hexadecanoyl, anteiso-C17) + Glycerol 3-phosphate => CMP + Proton + Phosphatidylglycerophosphate (14-methyl-hexadecanoyl, anteiso-C17)  (cytosol)
   Genes: g_1372_peg_2501 or g_1372_peg_1987

72. Anteisoheptadecanoyl-Phosphatidylglycerophosphate phosphohydrolase (PGPPAI17)
   Water + Phosphatidylglycerophosphate (14-methyl-hexadecanoyl, anteiso-C17) => Phosphatidylglycerol (14-methyl-hexadecanoyl, anteiso-C17) + Hydrogenphosphate  (cytosol)
   Genes: g_1372_peg_1916

73. Anteisoheptadecanoyl-CDPdiacylglycerol-serine O-phosphatidyltransferase (PSSAAI17)
   CDP-1,2-dianteisoheptadecanoylglycerol (14-methyl-hexadecanoyl, anteiso-C17) + L-serine => CMP + Proton + Phosphatidylserine (14-methyl-hexadecanoyl, anteiso-C17)  (cytosol)

74. Anteisoheptadecanoyl-phosphatidylserine decarboxylase (PSDAI17)
   Proton + Phosphatidylserine (14-methyl-hexadecanoyl, anteiso-C17) => Carbon dioxide + Phosphatidylethanolamine (14-methyl-hexadecanoyl, anteiso-C17)  (cytosol)

75. Anteisoheptadecanoyl-phosphatidic acid phosphatase (PAAI17P)
   Water + 1,2-dianteisoheptadecanoyl-sn-glycerol 3-phosphate (14-methyl-hexadecanoyl, anteiso-C17) => 1,2-Dianteisoheptadecanoyl-sn-glycerol + Hydrogenphosphate  (cytosol)

76. Anteisoheptadecanoyl-UDP-glucosyltransferase (monoglucosyl) (AIHDUDPMG)
   1,2-Dianteisoheptadecanoyl-sn-glycerol + UDPglucose <=> Proton + Monoglucosyl-1,2 dianteisoheptadecanoylglycerol + UDP  (cytosol)

77. Anteisoheptadecanoyl-UDP-glucosyltransferase (diglucosyl) (AIHDUPDG)
   Monoglucosyl-1,2 dianteisoheptadecanoylglycerol + UDPglucose <=> Diglucosyl-1,2 dianteisoheptadecanoylglycerol + Proton + UDP  (cytosol)

78. Anteisoheptadecanoyl-glycerol-3-phosphate O-acyltransferase (G3PATAI17)
   Fa12coa,Anteiso-C17:0 CoA Anteisoheptadecanoyl-CoA + Glycerol 3-phosphate => 1-anteisoheptadecanoyl-sn-glycerol 3-phosphate (14-methyl-hexadecanoyl, anteiso-C17) + Coenzyme A  (cytosol)
   Genes: g_1372_peg_185 and g_1372_peg_1536

79. Lysophospholipase L1 (2-acylglycerophosphotidate, n-C12:0) (LPLIPAL1A120)
   1-Dodecanoyl-Glycero-3-Phosphate + Water => Laurate + Glycerol 3-phosphate + Proton  (cytosol)
   Genes: g_1372_peg_1481

80. Glycerol-3-phosphate acyltransferase (C14:0) (G3PAT140), EC 2.3.1.15
   Glycerol 3-phosphate + Myristoyl-ACP (n-C14:0ACP) => 1-tetradecanoyl-sn-glycerol 3-phosphate + Acyl carrier protein  (cytosol)
   Genes: g_1372_peg_1536 and g_1372_peg_185

81. Lysophospholipase L1 (2-acylglycerophosphotidate, n-C14:0) (LPLIPAL1A140)
   1-tetradecanoyl-sn-glycerol 3-phosphate + Water => Glycerol 3-phosphate + Proton + Tetradecanoate (n-C14:0)  (cytosol)
   Genes: g_1372_peg_1481

82. Glycerol-3-phosphate acyltransferase (C14:1) (G3PAT141), EC 2.3.1.15
   Glycerol 3-phosphate + Myristelaidyl-ACP => 1-Acylglycerol-3P-7-Tetrade + Acyl carrier protein  (cytosol)
   Genes: g_1372_peg_185 and g_1372_peg_1536

83. Lysophospholipase L1 (2-acylglycerophosphotidate, n-C14:1) (LPLIPAL1A141)
   1-Acylglycerol-3P-7-Tetrade + Water => Glycerol 3-phosphate + Proton + 9E-Tetradecenoic Acid (N-C14:1)  (cytosol)
   Genes: g_1372_peg_1481

84. Glycerol-3-phosphate acyltransferase (C16:0) (G3PAT160), EC 2.3.1.15
   Glycerol 3-phosphate + Palmitoyl-ACP (n-C16:0ACP) => 1-hexadecanoyl-sn-glycerol 3-phosphate + Acyl carrier protein  (cytosol)
   Genes: g_1372_peg_185 and g_1372_peg_1536

85. Lysophospholipase L1 (2-acylglycerophosphotidate, n-C16:0) (LPLIPAL1A160)
   1-hexadecanoyl-sn-glycerol 3-phosphate + Water => Glycerol 3-phosphate + Proton + Hexadecanoate (n-C16:0)  (cytosol)
   Genes: g_1372_peg_1481

86. Glycerol-3-phosphate acyltransferase (C16:1) (G3PAT161), EC 2.3.1.15
   Glycerol 3-phosphate + Cis-hexadec-9-enoyl-[acyl-carrier protein] (n-C16:1) => 1-(9Z-Hexadecenoyl)-Glycero-3-Phosphate + Acyl carrier protein  (cytosol)
   Genes: g_1372_peg_1536 and g_1372_peg_185

87. Lysophospholipase L1 (2-acylglycerophosphotidate, n-C16:1) (LPLIPAL1A161)
   1-(9Z-Hexadecenoyl)-Glycero-3-Phosphate + Water => Glycerol 3-phosphate + Proton + Hexadecenoate (n-C16:1)  (cytosol)
   Genes: g_1372_peg_1481

88. Glycerol-3-phosphate acyltransferase (C18:0) (G3PAT180), EC 2.3.1.15
   Glycerol 3-phosphate + Octadecanoyl-ACP (n-C18:0ACP) => 1-octadecanoyl-sn-glycerol 3-phosphate + Acyl carrier protein  (cytosol)
   Genes: g_1372_peg_185 and g_1372_peg_1536

89. Lysophospholipase L1 (2-acylglycerophosphotidate, n-C18:0) (LPLIPAL1A180)
   1-octadecanoyl-sn-glycerol 3-phosphate + Water => Glycerol 3-phosphate + Proton + Octadecanoate (n-C18:0)  (cytosol)
   Genes: g_1372_peg_1481

90. Glycerol-3-phosphate acyltransferase (C18:1) (G3PAT181), EC 2.3.1.15
   Glycerol 3-phosphate + Cis-octadec-11-enoyl-[acyl-carrier protein] (n-C18:1) => 1-octadec-11-enoyl-sn-glycerol 3-phosphate + Acyl carrier protein  (cytosol)
   Genes: g_1372_peg_1536 and g_1372_peg_185

91. Lysophospholipase L1 (2-acylglycerophosphotidate, n-C18:1) (LPLIPAL1A181)
   1-octadec-11-enoyl-sn-glycerol 3-phosphate + Water => Glycerol 3-phosphate + Proton + Octadecenoate (N-C18:1)  (cytosol)
   Genes: g_1372_peg_1481

92. Glycerol-3-Phosphate Dehydrogenase (NAD) (G3PD1), EC 1.1.1.8, 1.1.1.94
   Glycerol 3-phosphate + Nicotinamide adenine dinucleotide <=> Dihydroxyacetone phosphate + Proton + Nicotinamide adenine dinucleotide - reduced  (cytosol)
   Genes: g_1372_peg_2268 or g_1372_peg_2268

93. Phosphatidylglycerol synthase (n-C12:0) (PGSA120), EC 2.7.8.5
   CDP-1,2-didodecanoylglycerol + Glycerol 3-phosphate => CMP + Proton + Phosphatidylglycerophosphate (didodecanoyl, n-C12:0)  (cytosol)
   Genes: g_1372_peg_2501 or g_1372_peg_1987

94. Phosphatidylglycerol phosphate phosphatase (n-C14:0) (PGPP120), EC 3.1.3.27
   Water + Phosphatidylglycerophosphate (didodecanoyl, n-C12:0) => Phosphatidylglycerol (didodecanoyl, n-C12:0) + Hydrogenphosphate  (cytosol)
   Genes: g_1372_peg_1916

95. Phosphatidylglycerol synthase (n-C14:1) (PGSA141)
   CDP-1,2-ditetradec-7-enoylglycerol + Glycerol 3-phosphate => CMP + Proton + Phosphatidylglycerophosphate (ditetradec-7-enoyl, n-C14:1)  (cytosol)
   Genes: g_1372_peg_1987 or g_1372_peg_2501

96. Phosphatidylglycerol phosphate phosphatase (n-C14:1) (PGPP141)
   Water + Phosphatidylglycerophosphate (ditetradec-7-enoyl, n-C14:1) => Phosphatidylglycerol (ditetradec-7-enoyl, n-C14:1) + Hydrogenphosphate  (cytosol)
   Genes: g_1372_peg_1916

97. Phosphatidylglycerol synthase (n-C16:1) (PGSA161), EC 2.7.8.5
   CDP-1,2-dihexadec-9-enoylglycerol + Glycerol 3-phosphate => CMP + Proton + Phosphatidylglycerophosphate (dihexadec-9-enoyl, n-C16:1)  (cytosol)
   Genes: g_1372_peg_1987 or g_1372_peg_2501

98. Phosphatidylglycerol phosphate phosphatase (n-C16:1) (PGPP161), EC 3.1.3.27
   Water + Phosphatidylglycerophosphate (dihexadec-9-enoyl, n-C16:1) => Phosphatidylglycerol (dihexadec-9-enoyl, n-C16:1) + Hydrogenphosphate  (cytosol)
   Genes: g_1372_peg_1916

99. Phosphatidylglycerol synthase (n-C18:1) (PGSA181), EC 2.7.8.5
   CDP-1,2-dioctadec-11-enoylglycerol + Glycerol 3-phosphate => CMP + Proton + Phosphatidylglycerophosphate (dioctadec-11-enoyl, n-C18:1)  (cytosol)
   Genes: g_1372_peg_1987 or g_1372_peg_2501

100. Phosphatidylglycerol phosphate phosphatase (n-C18:1) (PGPP181), EC 3.1.3.27
   Water + Phosphatidylglycerophosphate (dioctadec-11-enoyl, n-C18:1) => Phosphatidylglycerol (dioctadec-11-enoyl, n-C18:1) + Hydrogenphosphate  (cytosol)
   Genes: g_1372_peg_1916

101. 1-octadec-7-enoyl-sn-glycerol 3-phosphate O-acyltransferase (n-C18:1) (AGPAT181), EC 2.3.1.51
   1-octadec-11-enoyl-sn-glycerol 3-phosphate + Cis-octadec-11-enoyl-[acyl-carrier protein] (n-C18:1) => Acyl carrier protein + 1,2-dioctadec-11-enoyl-sn-glycerol 3-phosphate  (cytosol)
   Genes: g_1372_peg_2780 or g_1372_peg_2125

102. CDP-diacylglycerol synthetase (n-C18:1) (DASYN181), EC 2.7.7.41
   CTP + Proton + 1,2-dioctadec-11-enoyl-sn-glycerol 3-phosphate => CDP-1,2-dioctadec-11-enoylglycerol + Diphosphate  (cytosol)
   Genes: g_1372_peg_1026

103. 1-octadecanoyl-sn-glycerol 3-phosphate O-acyltransferase (n-C18:0) (AGPAT180), EC 2.3.1.51
   1-octadecanoyl-sn-glycerol 3-phosphate + Octadecanoyl-ACP (n-C18:0ACP) => Acyl carrier protein + 1,2-dioctadecanoyl-sn-glycerol 3-phosphate  (cytosol)
   Genes: g_1372_peg_2125 or g_1372_peg_2780

104. 1-hexadec-7-enoyl-sn-glycerol 3-phosphate O-acyltransferase (n-C16:1) (AGPAT161), EC 2.3.1.51
   1-(9Z-Hexadecenoyl)-Glycero-3-Phosphate + Cis-hexadec-9-enoyl-[acyl-carrier protein] (n-C16:1) => Acyl carrier protein + 1,2-dihexadec-9-enoyl-sn-glycerol 3-phosphate  (cytosol)
   Genes: g_1372_peg_2780 or g_1372_peg_2125

105. CDP-diacylglycerol synthetase (n-C16:1) (DASYN161), EC 2.7.7.41
   CTP + Proton + 1,2-dihexadec-9-enoyl-sn-glycerol 3-phosphate => CDP-1,2-dihexadec-9-enoylglycerol + Diphosphate  (cytosol)
   Genes: g_1372_peg_1026

106. 1-hexadecanoyl-sn-glycerol 3-phosphate O-acyltransferase (n-C16:0) (AGPAT160), EC 2.3.1.51
   1-hexadecanoyl-sn-glycerol 3-phosphate + Palmitoyl-ACP (n-C16:0ACP) => Acyl carrier protein + Phosphatidate-Bile-Pc-Pool  (cytosol)
   Genes: g_1372_peg_2125 or g_1372_peg_2780

107. 1-tetradec-7-enoyl-sn-glycerol 3-phosphate O-acyltransferase (n-C14:1) (AGPAT141), EC 2.3.1.51
   1-Acylglycerol-3P-7-Tetrade + Myristelaidyl-ACP => Acyl carrier protein + 1,2-ditetradec-7-enoyl-sn-glycerol 3-phosphate  (cytosol)
   Genes: g_1372_peg_2780 or g_1372_peg_2125

108. CDP-diacylglycerol synthetase (n-C14:1) (DASYN141), EC 2.7.7.41
   CTP + Proton + 1,2-ditetradec-7-enoyl-sn-glycerol 3-phosphate => CDP-1,2-ditetradec-7-enoylglycerol + Diphosphate  (cytosol)
   Genes: g_1372_peg_1026

109. 1-tetradecanoyl-sn-glycerol 3-phosphate O-acyltransferase (n-C14:0) (AGPAT140), EC 2.3.1.51
   1-tetradecanoyl-sn-glycerol 3-phosphate + Myristoyl-ACP (n-C14:0ACP) => Acyl carrier protein + 1,2-ditetradecanoyl-sn-glycerol 3-phosphate  (cytosol)
   Genes: g_1372_peg_2780 or g_1372_peg_2125

110. 1-tetradecanoyl-sn-glycerol 3-phosphate O-acyltransferase (n-C12:0) (AGPAT120), EC 2.3.1.51
   1-Dodecanoyl-Glycero-3-Phosphate + Dodecanoyl-ACP (n-C12:0ACP) => Acyl carrier protein + 1,2-didodecanoyl-sn-glycerol 3-phosphate  (cytosol)
   Genes: g_1372_peg_2780 or g_1372_peg_2125

111. CDP-diacylglycerol synthetase (n-C12:0) (DASYN120), EC 2.7.7.41
   CTP + Proton + 1,2-didodecanoyl-sn-glycerol 3-phosphate => CDP-1,2-didodecanoylglycerol + Diphosphate  (cytosol)
   Genes: g_1372_peg_1026

112. Lysophospholipase L1 (2-acylglycerophosphoethanolamine, n-C14:0) (LPLIPAL1E140)
   1-Myristoylglycerophosphoethanolamine (C14:0 Pe) + Water => Sn-Glycero-3-phosphoethanolamine + Proton + Tetradecanoate (n-C14:0)  (cytosol)
   Genes: g_1372_peg_1481

113. Lysophospholipase L1 (2-acylglycerophosphoethanolamine, n-C14:1) (LPLIPAL1E141)
   1-Acyl-sn-glycero-3-phosphoethanolamine (n-C14:1) + Water => Sn-Glycero-3-phosphoethanolamine + Proton + 9E-Tetradecenoic Acid (N-C14:1)  (cytosol)
   Genes: g_1372_peg_1481

114. Lysophospholipase L1 (2-acylglycerophosphoethanolamine, n-C16:0) (LPLIPAL1E160)
   1-Hexadecanoyl-sn-glycero-3-phosphoethanolamine + Water => Sn-Glycero-3-phosphoethanolamine + Proton + Hexadecanoate (n-C16:0)  (cytosol)
   Genes: g_1372_peg_1481

115. Lysophospholipase L1 (2-acylglycerophosphoethanolamine, n-C16:1) (LPLIPAL1E161)
   1-Hexadecenoylglycerophosphoethanolamine (C16:1 Pe, Delta 9) + Water => Sn-Glycero-3-phosphoethanolamine + Proton + Hexadecenoate (n-C16:1)  (cytosol)
   Genes: g_1372_peg_1481

116. Lysophospholipase L1 (2-acylglycerophosphoethanolamine, n-C18:0) (LPLIPAL1E180)
   1-Ocatdecanoyl-sn-glycero-3-phosphoethanolamine + Water => Sn-Glycero-3-phosphoethanolamine + Proton + Octadecanoate (n-C18:0)  (cytosol)
   Genes: g_1372_peg_1481

117. Lysophospholipase L1 (2-acylglycerophosphoethanolamine, n-C18:1) (LPLIPAL1E181)
   1-Oleoylglycerophosphoethanolamine (Delta 9) + Water => Sn-Glycero-3-phosphoethanolamine + Proton + Octadecenoate (N-C18:1)  (cytosol)
   Genes: g_1372_peg_1481

118. Lysophospholipase L1 (2-acylglycerophosphoglycerol, n-C12:0) (LPLIPAL1G120)
   1-Acyl-sn-glycero-3-phosphoglycerol (n-C12:0) + Water => Laurate + Glycerophosphoglycerol + Proton  (cytosol)
   Genes: g_1372_peg_1481

119. Glycerophosphodiester phosphodiesterase (Glycerophosphoglycerol) (GPDDA4), EC 3.1.4.46
   Glycerophosphoglycerol + Water => Glycerol + Glycerol 3-phosphate + Proton  (cytosol)
   Genes: g_1372_peg_2075 or g_1372_peg_2338

120. Lysophospholipase L1 (2-acylglycerophosphoglycerol, n-C14:0) (LPLIPAL1G140)
   1-Acyl-sn-glycero-3-phosphoglycerol (n-C14:0) + Water => Glycerophosphoglycerol + Proton + Tetradecanoate (n-C14:0)  (cytosol)
   Genes: g_1372_peg_1481

121. Lysophospholipase L1 (2-acylglycerophosphoglycerol, n-C14:1) (LPLIPAL1G141)
   1-Acyl-sn-glycero-3-phosphoglycerol (n-C14:1) + Water => Glycerophosphoglycerol + Proton + 9E-Tetradecenoic Acid (N-C14:1)  (cytosol)
   Genes: g_1372_peg_1481

122. Lysophospholipase L1 (2-acylglycerophosphoglycerol, n-C16:0) (LPLIPAL1G160)
   1-Acyl-sn-glycero-3-phosphoglycerol (n-C16:0) + Water => Glycerophosphoglycerol + Proton + Hexadecanoate (n-C16:0)  (cytosol)
   Genes: g_1372_peg_1481

123. Lysophospholipase L1 (2-acylglycerophosphoglycerol, n-C16:1) (LPLIPAL1G161)
   1-Acyl-sn-glycero-3-phosphoglycerol (n-C16:1) + Water => Glycerophosphoglycerol + Proton + Hexadecenoate (n-C16:1)  (cytosol)
   Genes: g_1372_peg_1481

124. Lysophospholipase L1 (2-acylglycerophosphoglycerol, n-C18:0) (LPLIPAL1G180)
   1-Acyl-sn-glycero-3-phosphoglycerol (n-C18:0) + Water => Glycerophosphoglycerol + Proton + Octadecanoate (n-C18:0)  (cytosol)
   Genes: g_1372_peg_1481

125. Lysophospholipase L1 (2-acylglycerophosphoglycerol, n-C18:1) (LPLIPAL1G181)
   1-Acyl-sn-glycero-3-phosphoglycerol (n-C18:1) + Water => Glycerophosphoglycerol + Proton + Octadecenoate (N-C18:1)  (cytosol)
   Genes: g_1372_peg_1481

126. Lysophospholipase L2 (2-acylglycerophosphotidate, n-C12:0) (LPLIPAL2A120), EC 3.1.1.5
   Water + 2-dodecanoyl-sn-glycerol 3-phosphate => Proton + Laurate + Glycerol 3-phosphate  (cytosol)
   Genes: g_1372_peg_1481

127. Lysophospholipase L2 (2-acylglycerophosphotidate, n-C14:0) (LPLIPAL2A140), EC 3.1.1.5
   Water + 2-tetradecanoyl-sn-glycerol 3-phosphate => Proton + Tetradecanoate (n-C14:0) + Glycerol 3-phosphate  (cytosol)
   Genes: g_1372_peg_1481

128. Lysophospholipase L2 (2-acylglycerophosphotidate, n-C14:1) (LPLIPAL2A141), EC 3.1.1.5
   Water + 2-tetradec-7-enoyl-sn-glycerol 3-phosphate => Proton + Glycerol 3-phosphate + 7Z-tetradecenoic acid  (cytosol)
   Genes: g_1372_peg_1481

129. Lysophospholipase L2 (2-acylglycerophosphotidate, n-C16:0) (LPLIPAL2A160), EC 3.1.1.5
   Water + 2-hexadecanoyl-sn-glycerol 3-phosphate => Proton + Hexadecanoate (n-C16:0) + Glycerol 3-phosphate  (cytosol)
   Genes: g_1372_peg_1481

130. Lysophospholipase L2 (2-acylglycerophosphotidate, n-C16:1) (LPLIPAL2A161)
   Water + 2-hexadec-9-enoyl-sn-glycerol 3-phosphate => Proton + Glycerol 3-phosphate + Hexadecenoate (n-C16:1)  (cytosol)
   Genes: g_1372_peg_1481

131. Lysophospholipase L2 (2-acylglycerophosphotidate, n-C18:0) (LPLIPAL2A180), EC 3.1.1.5
   Water + 2-octadecanoyl-sn-glycerol 3-phosphate => Proton + Octadecanoate (n-C18:0) + Glycerol 3-phosphate  (cytosol)
   Genes: g_1372_peg_1481

132. Lysophospholipase L2 (2-acylglycerophosphotidate, n-C18:1) (LPLIPAL2A181)
   2-octadec-11-enoyl-sn-glycerol 3-phosphate + Water => Glycerol 3-phosphate + 2 Proton + Octadecenoate (N-C18:1)  (cytosol)
   Genes: g_1372_peg_1481

133. Lysophospholipase L2 (2-acylglycerophosphoethanolamine, n-C12:0) (LPLIPAL2E120)
   2-Acyl-sn-glycero-3-phosphoethanolamine (n-C12:0) + Water => Laurate + Sn-Glycero-3-phosphoethanolamine + Proton  (cytosol)
   Genes: g_1372_peg_1481

134. Lysophospholipase L2 (2-acylglycerophosphoethanolamine, n-C14:0) (LPLIPAL2E140)
   2-Acyl-sn-glycero-3-phosphoethanolamine (n-C14:0) + Water => Sn-Glycero-3-phosphoethanolamine + Proton + Tetradecanoate (n-C14:0)  (cytosol)
   Genes: g_1372_peg_1481

135. Lysophospholipase L2 (2-acylglycerophosphoethanolamine, n-C14:1) (LPLIPAL2E141)
   2-Acyl-sn-glycero-3-phosphoethanolamine (n-C14:1) + Water => Sn-Glycero-3-phosphoethanolamine + Proton + 9E-Tetradecenoic Acid (N-C14:1)  (cytosol)
   Genes: g_1372_peg_1481

136. Lysophospholipase L2 (2-acylglycerophosphoethanolamine, n-C16:0) (LPLIPAL2E160), EC 3.1.1.5
   2-Acyl-sn-glycero-3-phosphoethanolamine (n-C16:0) + Water => Sn-Glycero-3-phosphoethanolamine + Proton + Hexadecanoate (n-C16:0)  (cytosol)
   Genes: g_1372_peg_1481

137. Lysophospholipase L2 (2-acylglycerophosphoethanolamine, n-C16:1) (LPLIPAL2E161)
   2-Acyl-sn-glycero-3-phosphoethanolamine (n-C16:1) + Water => Sn-Glycero-3-phosphoethanolamine + Proton + Hexadecenoate (n-C16:1)  (cytosol)
   Genes: g_1372_peg_1481

138. Lysophospholipase L2 (2-acylglycerophosphoethanolamine, n-C18:0) (LPLIPAL2E180), EC 3.1.1.5
   2-Acyl-sn-glycero-3-phosphoethanolamine (n-C18:0) + Water => Sn-Glycero-3-phosphoethanolamine + Proton + Octadecanoate (n-C18:0)  (cytosol)
   Genes: g_1372_peg_1481

139. Lysophospholipase L2 (2-acylglycerophosphoethanolamine, n-C18:1) (LPLIPAL2E181)
   2-Acyl-sn-glycero-3-phosphoethanolamine (n-C18:1) + Water => Sn-Glycero-3-phosphoethanolamine + Proton + Octadecenoate (N-C18:1)  (cytosol)
   Genes: g_1372_peg_1481

140. Lysophospholipase L2 (2-acylglycerophosphoglycerol, n-C12:0) (LPLIPAL2G120)
   2-Acyl-sn-glycero-3-phosphoglycerol (n-C12:0) + Water => Laurate + Glycerophosphoglycerol + Proton  (cytosol)
   Genes: g_1372_peg_1481

141. Lysophospholipase L2 (2-acylglycerophosphoglycerol, n-C14:0) (LPLIPAL2G140)
   2-Acyl-sn-glycero-3-phosphoglycerol (n-C14:0) + Water => Glycerophosphoglycerol + Proton + Tetradecanoate (n-C14:0)  (cytosol)
   Genes: g_1372_peg_1481

142. Lysophospholipase L2 (2-acylglycerophosphoglycerol, n-C14:1) (LPLIPAL2G141)
   2-Acyl-sn-glycero-3-phosphoglycerol (n-C14:1) + Water => Glycerophosphoglycerol + Proton + 9E-Tetradecenoic Acid (N-C14:1)  (cytosol)
   Genes: g_1372_peg_1481

143. Lysophospholipase L2 (2-acylglycerophosphoglycerol, n-C16:0) (LPLIPAL2G160)
   2-Acyl-sn-glycero-3-phosphoglycerol (n-C16:0) + Water => Glycerophosphoglycerol + Proton + Hexadecanoate (n-C16:0)  (cytosol)
   Genes: g_1372_peg_1481

144. Lysophospholipase L2 (2-acylglycerophosphoglycerol, n-C16:1) (LPLIPAL2G161)
   2-Acyl-sn-glycero-3-phosphoglycerol (n-C16:1) + Water => Glycerophosphoglycerol + Proton + Hexadecenoate (n-C16:1)  (cytosol)
   Genes: g_1372_peg_1481

145. Lysophospholipase L2 (2-acylglycerophosphoglycerol, n-C18:0) (LPLIPAL2G180)
   2-Acyl-sn-glycero-3-phosphoglycerol (n-C18:0) + Water => Glycerophosphoglycerol + Proton + Octadecanoate (n-C18:0)  (cytosol)
   Genes: g_1372_peg_1481

146. Lysophospholipase L2 (2-acylglycerophosphoglycerol, n-C18:1) (LPLIPAL2G181)
   2-Acyl-sn-glycero-3-phosphoglycerol (n-C18:1) + Water => Glycerophosphoglycerol + Proton + Octadecenoate (N-C18:1)  (cytosol)
   Genes: g_1372_peg_1481

147. Glycerophosphodiester Phosphodiesterase (Glycerophosphocholine) (GPDDA1), EC 3.1.4.2, 3.1.4.46
   Sn-Glycero-3-phosphocholine + Water => Choline + Glycerol 3-phosphate + Proton  (cytosol)
   Genes: g_1372_peg_2075 or g_1372_peg_2338